Vitamin B6 metabolism in Streptococcus pneumoniae GA07914
Subsystem of AGORA2 Streptococcus pneumoniae GA07914, a genome-scale metabolic model of Streptococcus pneumoniae GA07914, version 2.01. It holds 4 reactions and 5 genes.

1. 4-Hydroxy-L-threonine synthase, EC 4.2.3.1
   H2O + O-Phospho-4-hydroxy-L-threonine => 4-Hydroxy-L-threonine + phosphate  (cytosol)
   Genes: CN50_RS12465

2. Erythrose 4-phosphate dehydrogenase, EC 1.2.1.72
   D-Erythrose 4-phosphate + H2O + NAD+ <=> 4-Phospho-D-erythronate + 2 H+ + NADH  (cytosol)
   Genes: 760756.3.1843.peg

3. Pyridoxine biosynthesis glutamine amidotransferase, EC 2.4.2.-
   Glyceraldehyde 3-phosphate + L-glutamine + D-ribulose 5-phosphate(2-) => L-glutamate + 3 H2O + H+ + phosphate + Pyridoxal 5-phosphate  (cytosol)
   Genes: CN50_RS09490 or CN50_RS09495

4. Pyridoxal Kinase, EC 2.7.1.35
   ATP + Pyridoxal => ADP + H+ + Pyridoxal 5-phosphate  (cytosol)
   Genes: 760756.3.1448_12.peg

Genes: CN50_RS12465, 760756.3.1843.peg, CN50_RS09490, CN50_RS09495, 760756.3.1448_12.peg